Cardiolipin Biosynthesis CL(a-13:0/i-21:0/i-19:0/i-21:0) (SMP0048402, PW049308)

Organism: Homo sapiens
Category: Disease

Summary
Cardiolipin (CL) is an important component of the inner mitochondrial membrane where it constitutes about 20% of the total lipid composition. It is essential for the optimal function of numerous enzymes that are involved in mitochondrial energy metabolism. (Wikipedia) Cardiolipin biosynthesis occurs mainly in the mitochondria, but there also exists an alternative synthesis route for CDP-diacylglycerol that takes place in the endoplasmic reticulum. This second route may supplement this pathway. All membrane-localized enzymes are coloured dark green in the image. First, dihydroxyacetone phosphate (or glycerone phosphate) from glycolysis is used by the cytosolic enzyme glycerol-3-phosphate dehydrogenase [NAD(+)] to synthesize sn-glycerol 3-phosphate. Second, the mitochondrial outer membrane enzyme glycerol-3-phosphate acyltransferase esterifies an acyl-group to the sn-1 position of sn-glycerol 3-phosphate to form 1-acyl-sn-glycerol 3-phosphate (lysophosphatidic acid or LPA). Third, the enzyme 1-acyl-sn-glycerol-3-phosphate acyltransferase converts LPA into phosphatidic acid (PA or 1,2-diacyl-sn-glycerol 3-phosphate) by esterifying an acyl-group to the sn-2 position of the glycerol backbone. PA is then transferred to the inner mitochondrial membrane to continue cardiolipin synthesis. Fourth, magnesium-dependent phosphatidate cytidylyltransferase catalyzes the conversion of PA into CDP-diacylglycerol. Fifth, CDP-diacylglycerol--glycerol-3-phosphate 3-phosphatidyltransferase synthesizes phosphatidylglycerophosphate (PGP). Sixth, phosphatidylglycerophosphatase and protein-tyrosine phosphatase dephosphorylates PGP to form phosphatidylglycerol (PG). Last, cardiolipin synthase catalyzes the synthesis of cardiolipin by transferring a phosphatidyl group from a second CDP-diacylglycerol to PG. It requires a divalent metal cation cofactor. Newly synthesized cardiolipins undergo remodeling, a process carried out by the enzyme tafazzin. A mutated tafazzin gene disrupts this post-synthetic remodeling and causes Barth syndrome (BTHS), an X-linked human disease (PMID: 16973164). BTHS patients seem to lack acyl specificity and consequently, many potential cardiolipin species can exist (PMID: 16226238).

Reactions and transport
1. NADH + Dihydroxyacetone phosphate + Hydrogen Ion => NAD + Glycerol 3-phosphate; enzyme: Glycerol-3-phosphate dehydrogenase [NAD(+)], cytoplasmic (GPD1)
2. Anteisotridecanoyl-CoA + Glycerol 3-phosphate => Coenzyme A + LPA(a-13:0/0:0); enzyme: Glycerol-3-phosphate acyltransferase 1, mitochondrial (GPAM)
3. Isoheneicosanoyl-CoA + LPA(a-13:0/0:0) => Coenzyme A + PA(a-13:0/i-21:0); enzyme: 1-acyl-sn-glycerol-3-phosphate acyltransferase epsilon (AGPAT5)
4. Cytidine triphosphate + PA(a-13:0/i-21:0) => CDP-DG(a-13:0/i-21:0) + Pyrophosphate; enzyme: Phosphatidate cytidylyltransferase 2 (CDS2); EC 2.7.7.41
5. CDP-DG(a-13:0/i-21:0) + Glycerol 3-phosphate => Cytidine monophosphate + PGP(a-13:0/i-21:0); enzyme: CDP-diacylglycerol--glycerol-3-phosphate 3-phosphatidyltransferase, mitochondrial (PGS1); EC 2.7.8.5
6. PGP(a-13:0/i-21:0) + Water => PG(a-13:0/i-21:0) + Phosphate; enzyme: Phosphatidylglycerophosphatase and protein-tyrosine phosphatase 1 (PTPMT1)
7. PG(a-13:0/i-21:0) + CDP-DG(i-19:0/i-21:0) => Cytidine monophosphate + CL(a-13:0/i-21:0/i-19:0/i-21:0); enzyme: Cardiolipin synthase (CRLS1)

Linked pathways
Glycolysis via Dihydroxyacetone phosphate

Proteins
Phosphatidate cytidylyltransferase 2 (CDS2, O95674); Cardiolipin synthase (CRLS1, Q9UJA2); CDP-diacylglycerol--glycerol-3-phosphate 3-phosphatidyltransferase, mitochondrial (PGS1, Q32NB8); Glycerol-3-phosphate acyltransferase 1, mitochondrial (GPAM, Q9HCL2); Glycerol-3-phosphate dehydrogenase [NAD(+)], cytoplasmic (GPD1, P21695); Phosphatidylglycerophosphatase and protein-tyrosine phosphatase 1 (PTPMT1, Q8WUK0); 1-acyl-sn-glycerol-3-phosphate acyltransferase epsilon (AGPAT5, Q9NUQ2)

Metabolites
Anteisotridecanoyl-CoA; CDP-DG(a-13:0/i-21:0); CDP-DG(i-19:0/i-21:0); CL(a-13:0/i-21:0/i-19:0/i-21:0); Coenzyme A; Cytidine monophosphate; Cytidine triphosphate; Dihydroxyacetone phosphate; Glycerol 3-phosphate; Hydrogen Ion; Isoheneicosanoyl-CoA; LPA(a-13:0/0:0); NAD; NADH; PA(a-13:0/i-21:0); PG(a-13:0/i-21:0); PGP(a-13:0/i-21:0); Phosphate; Pyrophosphate; Water

References
PMID 16678169, PMID 21173190, PMID 22409430, PMID 18238778, PMID 16460752, PMID 24549054, PMID 7772607, PMID 14702039, PMID 17974005